Glycine, serine, alanine, and threonine metabolism in Enterococcus faecalis T5
Subsystem of AGORA2 Enterococcus faecalis T5, a genome-scale metabolic model of Enterococcus faecalis T5, version 2.01. It holds 12 reactions and 11 genes.

1. aspartate kinase, irreversible (ASPKi)
   L-aspartate + ATP => 4-Phospho-L-aspartate + ADP  (cytosol)
   Genes: 1169293.3.478.peg

2. aspartate-semialdehyde dehydrogenase (ASAD), EC 1.2.1.11
   L-Aspartate 4-semialdehyde + Nicotinamide adenine dinucleotide phosphate + hydrogenphosphate <=> 4-Phospho-L-aspartate + proton + Nicotinamide adenine dinucleotide phosphate - reduced  (cytosol)
   Genes: 1169293.3.1243_2.peg

3. glycine cleavage complex (GCCb), EC 2.1.2.10
   S-Aminomethyldihydrolipoylprotein + 5,6,7,8-Tetrahydrofolate => Dihydrolipolprotein + 5,10-Methylenetetrahydrofolate + Ammonium  (cytosol)
   Genes: unknown gene and WMS_RS14495

4. glycine-cleavage complex (GCCc), EC 1.8.1.4
   Dihydrolipolprotein + Nicotinamide adenine dinucleotide => proton + Lipoylprotein + Nicotinamide adenine dinucleotide - reduced  (cytosol)
   Genes: (unknown gene and WMS_RS14495) or unknown genes and WMS_RS14495)

5. Glycine Hydroxymethyltransferase, Reversible (GHMT2r), EC 2.1.2.1
   L-serine + 5,6,7,8-Tetrahydrofolate <=> Glycine + Water + 5,10-Methylenetetrahydrofolate  (cytosol)
   Genes: 1169293.3.2239.peg

6. homoserine dehydrogenase (NADH) (HSDx), EC 1.1.1.3
   L-homoserine + Nicotinamide adenine dinucleotide <=> L-Aspartate 4-semialdehyde + proton + Nicotinamide adenine dinucleotide - reduced  (cytosol)
   Genes: 1169293.3.2151.peg

7. homoserine dehydrogenase (NADPH) (HSDy), EC 1.1.1.3
   L-homoserine + Nicotinamide adenine dinucleotide phosphate <=> L-Aspartate 4-semialdehyde + proton + Nicotinamide adenine dinucleotide phosphate - reduced  (cytosol)
   Genes: 1169293.3.2151.peg

8. homoserine kinase (HSK), EC 2.7.1.39
   ATP + L-homoserine => ADP + proton + O-phosphonato-L-homoserine(2-)  (cytosol)
   Genes: 1169293.3.2149_6.peg

9. Threonine Synthase (THRS), EC 4.2.3.1
   Water + O-phosphonato-L-homoserine(2-) => hydrogenphosphate + L-threonine  (cytosol)
   Genes: 1169293.3.2150.peg

10. L-Threonine Deaminase (THRD_L), EC 4.3.1.19
   L-threonine => 2-Oxobutanoate + Ammonium  (cytosol)
   Genes: 1169293.3.2266_1.peg

11. 3-Phospho-D-glycerateNAD+ 2-oxidoreductase (PGCDr), EC 1.1.1.95
   3-Phospho-D-glycerate + Nicotinamide adenine dinucleotide <=> 3-phosphonatooxypyruvate(3-) + proton + Nicotinamide adenine dinucleotide - reduced  (cytosol)
   Genes: 1169293.3.2509.peg or 1169293.3.58.peg

12. serine-pyruvate aminotransferase (SPTc), EC 2.6.1.51
   Pyruvate + L-serine <=> L-alanine + 3-hydroxypyruvate  (cytosol)
   Genes: WMS_RS16295 and WMS_RS16295

Genes: 1169293.3.1243_2.peg, 1169293.3.478.peg, WMS_RS14495, 1169293.3.2239.peg, 1169293.3.2151.peg, 1169293.3.2149_6.peg, 1169293.3.2509.peg, 1169293.3.58.peg, WMS_RS16295, 1169293.3.2266_1.peg, 1169293.3.2150.peg